Ubiquinone and other terpenoid-quinone biosynthesis in Erwinia amylovora (strain ATCC 49946 / CCPPB 0273 / Ea273 / 27-3)
Subsystem of Path2Models BMID000000140646, a genome-scale metabolic model of Erwinia amylovora (strain ATCC 49946 / CCPPB 0273 / Ea273 / 27-3). It holds 21 reactions and 19 genes.
The model assigns no subsystems; reactions are grouped by the KEGG pathway of their KEGG reaction, so a group may be only a fragment of its pathway. Arrows are two-way because the pipeline did not curate directions.

reaction | equation | compartment | EC | gene rule | PMID
S-adenosyl-L-methionine:3-(all-trans-octaprenyl)benzene-1,2-diol 2-O-methyltransferase | H(+) + 2-methoxy-6-(all-trans-octaprenyl)phenol + S-adenosyl-L-homocysteine <-> S-adenosyl-L-methionine + 3-(all-trans-octaprenyl)benzene-1,2-diol | intracellular | 2.1.1.222, 2.1.1.64 | EAM_2265 or MetaCyc_GJAV_2335_MONOMER | -
R04987 | 3-(all-trans-octaprenyl)benzene-1,2-diol + H2O + NADP(+) <-> H(+) + 2-octaprenylphenol + dioxygen + NADPH | intracellular | 1.14.13.- | EAM_0204 or MetaCyc_GJAV_220_MONOMER | -
3-octaprenyl-4-hydroxybenzoate carboxy-lyase | H(+) + 4-hydroxy-3-octaprenylbenzoate <-> CO(2) + 2-octaprenylphenol | intracellular | 4.1.1.- | EAM_0210 or EAM_2317 or MetaCyc_GJAV_226_MONOMER or MetaCyc_GJAV_2387_MONOMER | -
4-hydroxy-3-polyprenylbenzoate carboxy-lyase | H(+) + 4-Hydroxy-3-polyprenylbenzoate <-> CO(2) + 2-Polyprenylphenol | intracellular | 4.1.1.- | EAM_0210 or EAM_2317 | -
2-polyprenylphenol,NADPH:oxygen oxidoreductase (6-hydroxylating) | H2O + NADP(+) + 2-Polyprenyl-6-hydroxyphenol <-> H(+) + dioxygen + 2-Polyprenylphenol + NADPH | intracellular | - | EAM_0204 | -
4-Hydroxyphenylpyruvate:oxygen oxidoreductase (hydroxylating,decarboxylating) | CO(2) + homogentisate <-> 3-(4-hydroxyphenyl)pyruvate + dioxygen | intracellular | 1.13.11.27 | EAM_1992 | -
L-tyrosine:2-oxoglutarate aminotransferase | 2-oxoglutarate + L-tyrosine zwitterion <-> 3-(4-hydroxyphenyl)pyruvate + L-glutamate | intracellular | 2.6.1.1, 2.6.1.5, 2.6.1.57, 2.6.1.9 | EAM_1356 or EAM_2143 or EAM_0298 | -
R08773 | H2O + 2-Polyprenyl-6-methoxy-1,4-benzoquinone <-> dioxygen + 2-Polyprenyl-6-methoxyphenol | intracellular | 1.14.13.- | EAM_2793 | -
S-adenosyl-L-methionine:3-polyprenylcatechol 1-O-methyltransferase | H(+) + S-adenosyl-L-homocysteine + 2-Polyprenyl-6-methoxyphenol <-> S-adenosyl-L-methionine + 2-Polyprenyl-6-hydroxyphenol | intracellular | 2.1.1.222 | EAM_2265 | -
R08781 | S-adenosyl-L-homocysteine + Ubiquinone <-> S-adenosyl-L-methionine + 2-Polyprenyl-3-methyl-5-hydroxy-6-methoxy-1,4-benzoquinone | intracellular | 2.1.1.114, 2.1.1.64 | EAM_2265 | -
R08775 | H2O + NADP(+) + 2-Polyprenyl-3-methyl-5-hydroxy-6-methoxy-1,4-benzoquinone <-> H(+) + dioxygen + NADPH + 2-Polyprenyl-3-methyl-6-methoxy-1,4-benzoquinone | intracellular | 1.14.13.- | EAM_1142 | -
R08774 | S-adenosyl-L-homocysteine + 2-Polyprenyl-3-methyl-6-methoxy-1,4-benzoquinone <-> S-adenosyl-L-methionine + 2-Polyprenyl-6-methoxy-1,4-benzoquinone | intracellular | 2.1.1.201 | EAM_0202 | -
R05614 | H(+) + S-adenosyl-L-homocysteine + Ubiquinone-8 <-> S-adenosyl-L-methionine + 5-hydroxy-6-methoxy-3-methyl-2-octaprenyl-1,4-benzoquinone | intracellular | 2.1.1.64 | EAM_2265 | -
2-Octaprenyl-3-methyl-6-methoxy-1,4-benzoquinone ,NADPH2:oxygen oxidoreductase | H2O + NADP(+) + 5-hydroxy-6-methoxy-3-methyl-2-octaprenyl-1,4-benzoquinone <-> H(+) + dioxygen + NADPH + 2-Octaprenyl-3-methyl-6-methoxy-1,4-benzoquinone | intracellular | 1.14.13.- | EAM_1142 | -
methyltransferase | H(+) + S-adenosyl-L-homocysteine + 2-Octaprenyl-3-methyl-6-methoxy-1,4-benzoquinone <-> S-adenosyl-L-methionine + 6-methoxy-2-octaprenyl-1,4-benzoquinone | intracellular | 2.1.1.163, 2.1.1.201 | EAM_0202 | -
R04989 | 2-methoxy-6-(all-trans-octaprenyl)phenol + dioxygen + NADPH <-> 6-methoxy-2-octaprenyl-1,4-benzoquinone + H2O + NADP(+) | intracellular | 1.14.13.- | EAM_2793 | -
R06859 | H(+) + Phylloquinone + S-adenosyl-L-homocysteine <-> S-adenosyl-L-methionine + demethylphylloquinone | intracellular | 2.1.1.163 | EAM_0202 | -
S-adenosyl-L-methione:demethylmenaquinone methyltransferase | H(+) + S-adenosyl-L-homocysteine + Menaquinone <-> S-adenosyl-L-methionine + 2-Demethylmenaquinone | intracellular | 2.1.1.163 | EAM_0202 | -
chorismate pyruvate-lyase (4-hydroxybenzoate-forming) | 4-hydroxybenzoate + pyruvate <-> chorismate(2-) | intracellular | 4.1.3.40 | EAM_0260 or MetaCyc_GJAV_289_MONOMER | -
Polyisopentenylpyrolinate:4-hydroxybenzoate nonaprenyltransferase | H(+) + diphosphate(3-) + 4-Hydroxy-3-polyprenylbenzoate <-> 4-hydroxybenzoate + all-trans-Polyprenyl diphosphate | intracellular | 2.5.1.-, 2.5.1.39 | EAM_0261 | -
all-trans-octaprenyl-diphosphate:4-hydroxybenzoate 3-octaprenyltransferase | 4-hydroxybenzoate + all-trans-Octaprenyl diphosphate <-> diphosphate(3-) + 4-hydroxy-3-octaprenylbenzoate | intracellular | 2.5.1.-, 2.5.1.39 | EAM_0261 or MetaCyc_GJAV_290_MONOMER | -